adenosylcobinamideGDP salvage from cobinamide II in an organism or community that the file does not name
Subsystem of AOryzifermentans (Anna-cell/mimeco), a genome-scale metabolic model of an organism or community that the file does not name. It holds 7 reactions and 2 genes.

- ATP + Cob(I)yrinate diamide ⇌ Triphosphate + Adenosyl cobyrinate diamide in the cytosol. ATP:cob(I)yrinic acid-a,c-diamide Cobeta-adenosyltransferase (EC 2.5.1.17), encoded by WP_089179537.1.
- ATP + Cobinamide ⇌ Triphosphate + Adenosyl cobinamide in the cytosol. ATP:cobinamide Cobeta-adenosyltransferase (EC 2.5.1.17), encoded by WP_089179537.1.
- ATP + Cbl ⇌ Triphosphate + Calomide in the cytosol. ATP:cob(I)alamin Co-beta-adenosyltransferase (EC 2.5.1.17), encoded by WP_089179537.1.
- ATP + Adenosylcobyric acid + (R)-1-Aminopropan-2-yl phosphate → Phosphate + H+ + ADP + Adenosyl cobinamide phosphate in the cytosol. adenosylcobyric acid:(R)-1-aminopropan-2-yl phosphate ligase (EC 6.3.1.10), encoded by WP_089179536.1. KEGG R06529; MetaNetX MNXR95439.
- GTP + Adenosyl cobinamide phosphate ⇌ PPi + Adenosylcobinamide-GDP in the cytosol. Adenosyl cobinamide phosphate guanyltransferase (EC 2.7.7.62), no gene assigned. KEGG R05222; MetaNetX MNXR95216.
- ATP + Adenosylcobyric acid + 1-Aminopropan-2-ol → Phosphate + H+ + ADP + Adenosyl cobinamide in the cytosol. adenosylcobyric acid:(R)-1-aminopropan-2-ol ligase (ADP-forming) (EC 6.3.1.10), encoded by WP_089179536.1. KEGG R07302; MetaNetX MNXR95438.
- H2O + ATP + Cbl → PPi + Phosphate + H+ + Calomide in the cytosol. cob(I)alamin adenosyltransferase (EC 2.5.1.17), encoded by WP_089179537.1.

Genes: WP_089179537.1, WP_089179536.1